Naphthalene degradation in Staphylococcus aureus subsp aureus NN50
Subsystem of AGORA2 Staphylococcus aureus subsp aureus NN50, a genome-scale metabolic model of Staphylococcus aureus subsp aureus NN50, version 2.01. It holds 3 reactions and 1 gene.

1. salicylate,NADH:oxygen oxidoreductase, EC 1.14.13.1
   4-Hydroxymethylsalicylate + 2 proton + Nicotinamide adenine dinucleotide - reduced + O2 => 4-Hydroxymethylcatechol + Carbon dioxide + Water + Nicotinamide adenine dinucleotide  (cytosol)
   Genes: NN50_RS13310

2. salicylate,NADH:oxygen oxidoreductase, EC 1.14.13.1
   2 proton + m-Cresotic acid + Nicotinamide adenine dinucleotide - reduced + O2 => 4-Methylcatechol + Carbon dioxide + Water + Nicotinamide adenine dinucleotide  (cytosol)
   Genes: NN50_RS13310

3. salicylate,NADH:oxygen oxidoreductase, EC 1.14.13.1
   3-Methylsalicylate + 2 proton + Nicotinamide adenine dinucleotide - reduced + O2 => 3-Methylcatechol + Carbon dioxide + Water + Nicotinamide adenine dinucleotide  (cytosol)
   Genes: NN50_RS13310